Folate biosynthesis in an organism or community that the file does not name
Subsystem of bin12.mdl (vicru93/Community-scale-metabolic-modelling-in-AD), a genome-scale metabolic model of an organism or community that the file does not name. It holds 3 reactions and 4 genes.
The model file names no subsystems; reactions are grouped by the subsystem or pathway that their identifiers have in BiGG, VMH, KEGG or MetaCyc, so a group may be only a fragment of its pathway.

1. 2,5-Diaminopyrimidine nucleoside triphosphate mutase, EC 3.5.4.16
   2,5-Diaminopyrimidine nucleoside triphosphate ⇌ 2,5-Diamino-6-(5'-triphosphoryl-3',4'-trihydroxy-2'-oxopentyl)- amino-4-oxopyrimidine  (cytosol)
   Genes: g_CALWZE01_s_.CDS.2179 and g_CALWZE01_s_.CDS.2179_mRNA
   KEGG R05048; MetaNetX MNXR105383

2. 7,8-dihydropteroate:L-glutamate ligase (ADP-forming), EC 6.3.2.12, 6.3.2.17
   ATP + L-Glutamate + Dihydropteroate → ADP + Phosphate + H+ + Dihydrofolate  (cytosol)
   Genes: g_CALWZE01_s_.CDS.751 and g_CALWZE01_s_.CDS.1023
   Rhea 23587, 23585; KEGG R02237; MetaNetX MNXR138234, MNXR140043

3. Tetrahydrofolate:L-glutamate gamma-ligase (ADP-forming), EC 6.3.2.17
   ATP + L-Glutamate + Tetrahydrofolate → ADP + Phosphate + H+ + THF-L-glutamate  (cytosol)
   Genes: g_CALWZE01_s_.CDS.751 and g_CALWZE01_s_.CDS.1023
   KEGG R00942; MetaNetX MNXR139015

Genes: g_CALWZE01_s_.CDS.2179, g_CALWZE01_s_.CDS.2179_mRNA, g_CALWZE01_s_.CDS.751, g_CALWZE01_s_.CDS.1023